One subsystem of iCB925 (desmondlun/MOST), a genome-scale metabolic model of an organism or community that the file does not name: 3 reactions and 4 genes.

1. ADSR
   amp + fad + 2 h + so3 <=> aps + fadh2  (cytoplasm)
   Genes: Cbei_4189

2. HSFOR
   3 fdxrd + 8 h + so3 => 3 fdxox + 3 h2o + h2s  (cytoplasm)
   Genes: Cbei_3024

3. Sulfate adenyltransferase, EC 2.7.7.4
   atp + gtp + h2o + so4 => aps + gdp + pi + ppi  (cytoplasm)
   Genes: Cbei_4186 or Cbei_4187

Genes: Cbei_4189, Cbei_3024, Cbei_4186, Cbei_4187

Subsystem: Sulfur metabolism